iJB785 (BioModels BIOMD0000001083): Histidine metabolism
Organism: an unnamed organism
8 reactions and 8 genes.
The model assigns no subsystems; reactions are grouped by the KEGG pathway of their KEGG reaction, so a group may be only a fragment of its pathway.

reaction | equation | compartment | EC | gene rule | PMID
ATP phosphoribosyltransferase | ATP + 5-Phospho-alpha-D-ribose 1-diphosphate => Diphosphate + 1-(5-Phosphoribosyl)-ATP | cytosol | 2.4.2.17 | SYNPCC7942_RS04060 and SYNPCC7942_RS04205 | -
Phosphoribosyl-ATP pyrophosphatase | H2O + 1-(5-Phosphoribosyl)-ATP => H+ + Diphosphate + 1-(5-Phosphoribosyl)-AMP | cytosol | 3.6.1.31 | SYNPCC7942_RS10115 | -
Phosphoribosyl-AMP cyclohydrolase | H2O + 1-(5-Phosphoribosyl)-AMP => 1-(5-Phosphoribosyl)-5-[(5-phosphoribosylamino)methylideneamino]imidazole-4-carboxamide | cytosol | 3.5.4.19 | SYNPCC7942_RS10115 | -
1-(5-phosphoribosyl)-5-[(5-phosphoribosylamino)methylideneamino)imidazole-4-carboxamide isomerase | 1-(5-Phosphoribosyl)-5-[(5-phosphoribosylamino)methylideneamino]imidazole-4-carboxamide => 5-[(5-phospho-1-deoxyribulos-1-ylamino)methylideneamino]-1-(5-phosphoribosyl)imidazole-4-carboxamide | cytosol | 5.3.1.16 | SYNPCC7942_RS09280 | -
Imidazole-glycerol-3-phosphate synthase | L-Glutamine + 5-[(5-phospho-1-deoxyribulos-1-ylamino)methylideneamino]-1-(5-phosphoribosyl)imidazole-4-carboxamide => 5-Amino-1-(5-Phospho-D-ribosyl)imidazole-4-carboxamide + D-erythro-1-(Imidazol-4-yl)glycerol 3-phosphate + L-Glutamate + H+ | cytosol | 4.1.3.-, 2.4.2.- | SYNPCC7942_RS10580 and SYNPCC7942_RS07570 | -
Imidazoleglycerol-phosphate dehydratase | D-erythro-1-(Imidazol-4-yl)glycerol 3-phosphate => H2O + 3-(Imidazol-4-yl)-2-oxopropyl phosphate | cytosol | 4.2.1.19 | SYNPCC7942_RS00635 | -
Histidinol-phosphate transaminase | L-Glutamate + 3-(Imidazol-4-yl)-2-oxopropyl phosphate <=> 2-Oxoglutarate + L-Histidinol phosphate | cytosol | 2.6.1.9 | SYNPCC7942_RS05290 | -
Histidinol-phosphatase | H2O + L-Histidinol phosphate => L-Histidinol + Phosphate | cytosol | 3.1.3.15 | - | -